One subsystem of AGORA2 Enterobacter cloacae EcWSU1, a genome-scale metabolic model of Enterobacter cloacae EcWSU1, version 2.01: 8 reactions and 5 genes.

reaction | equation | compartment | EC | gene rule | PMID
2-Inosose dehydratase | 2-Inosose → D-2,3-Diketo 4-deoxy-epi-inositol + H2O | cytosol | 4.2.1.44 | g.23417.CDS.3914 | -
D-2,3-Diketo 4-deoxy-epi-inositol dehydratase | D-2,3-Diketo 4-deoxy-epi-inositol + H2O → 2-deoxy-5-keto-D-gluconic acid + H+ | cytosol | 3.7.1 | g.23417.CDS.3835 | -
5-deoxy-glucuronate isomerase (EC 5.3.1.-) | 5-Deoxy glucuronic acid ⇌ 2-deoxy-5-keto-D-gluconic acid | cytosol | 5.3.1.30 | g.23417.CDS.3696 | -
2-Deoxy-5-Keto-D-gluconate kinase | ATP + 2-deoxy-5-keto-D-gluconic acid → ADP + 6-phosphonato-5-dehydro-2-deoxy-D-gluconate(3-) + H+ | cytosol | 2.7.1.92 | g.23417.CDS.3696 and g.23417.CDS.3026 | -
D-2,3-Dikety 4-deoxy-epi-inisitol dehydratase | D-2,3-Diketo 4-deoxy-epi-inositol + H2O → 5-Deoxy glucuronic acid + H+ | cytosol | 3.7.1.22 | g.23417.CDS.3835 | -
Myo-Inositol 1-Phosphatase | H2O + 1D-myo-inositol 1-phosphate(2-) → myo-inositol + phosphate | cytosol | 3.1.3.25 | g.23417.CDS.3858 | -
Myo-Inositol 3-Phosphatase | H2O + 1D-myo-inositol 3-phosphate(2-) → myo-inositol + phosphate | cytosol | 3.1.3.25 | g.23417.CDS.3858 | -
Myo-Inositol 4-Phosphatase | H2O + 1D-myo-inositol 4-phosphate(2-) → myo-inositol + phosphate | cytosol | 3.1.3.25 | g.23417.CDS.3858 | -

Subsystem: Inositol phosphate metabolism